One subsystem of AGORA2 Haemophilus parainfluenzae T3T1, a genome-scale metabolic model of Haemophilus parainfluenzae T3T1, version 2.01: 12 reactions and 10 genes.
Reactions are grouped by the subsystem they have in other AGORA2 strains.

1. adenylsuccinate lyase, EC 4.3.2.2
   N6-(1,2-Dicarboxyethyl)-AMP <-> AMP + Fumarate  (cytoplasm)
   Genes: 862965.3.peg.770
   Rhea 16856; KEGG R01083; MetaNetX MNXR95493

2. adenylosuccinate lyase, EC 4.3.2.2
   (S)-2-[5-Amino-1-(5-phospho-D-ribosyl)imidazole-4-carboxamido]succinate <-> 5-Amino-1-(5-Phospho-D-ribosyl)imidazole-4-carboxamide + Fumarate  (cytoplasm)
   Genes: 862965.3.peg.770
   MetaNetX MNXR95494

3. Phosphoribosylaminoimidazolecarboxamide Formyltransferase, EC 2.1.2.3
   10-Formyltetrahydrofolate + 5-Amino-1-(5-Phospho-D-ribosyl)imidazole-4-carboxamide <-> 5-Formamido-1-(5-phospho-D-ribosyl)imidazole-4-carboxamide + 5,6,7,8-Tetrahydrofolate  (cytoplasm)
   Genes: 862965.3.168_12.peg
   Rhea 22195; KEGG R04560; MetaNetX MNXR95639

4. IMP Cyclohydrolase, EC 2.1.2.3, 3.5.4.10
   H2O + IMP <-> 5-Formamido-1-(5-phospho-D-ribosyl)imidazole-4-carboxamide  (cytoplasm)
   Genes: 862965.3.168_12.peg
   Rhea 18448; KEGG R01127; MetaNetX MNXR100783

5. Glutamine Phosphoribosyldiphosphate Amidotransferase, EC 2.4.2.14
   L-glutamine + H2O + 5-Phospho-alpha-D-ribose 1-diphosphate -> L-glutamate + Diphosphate + 5-Phospho-beta-D-ribosylamine  (cytoplasm)
   Genes: 862965.3.1714.peg
   Rhea 14908; KEGG R01072; MetaNetX MNXR100287

6. phosphoribosylglycinamide synthetase, EC 6.3.4.13
   ATP + Glycine + 5-Phospho-beta-D-ribosylamine -> ADP + N1-(5-Phospho-D-ribosyl)glycinamide + H+ + phosphate  (cytoplasm)
   Genes: 862965.3.167.peg
   MetaNetX MNXR69784

7. phosphoribosylglycinamide formyltransferase, irreversible, EC 2.1.2.2
   10-Formyltetrahydrofolate + N1-(5-Phospho-D-ribosyl)glycinamide -> N2-Formyl-N1-(5-phospho-D-ribosyl)glycinamide + H+ + 5,6,7,8-Tetrahydrofolate  (cytoplasm)
   Genes: 862965.3.1056_3.peg
   MetaNetX MNXR2551

8. Phosphoribosylformylglycinamidine Synthase, EC 6.3.5.3
   ATP + N2-Formyl-N1-(5-phospho-D-ribosyl)glycinamide + L-glutamine + H2O -> ADP + 2-(Formamido)-N1-(5-phospho-D-ribosyl)acetamidine + L-glutamate + H+ + phosphate  (cytoplasm)
   Genes: 862965.3.755_5_6.peg or 862965.3.755_5_6.peg
   MetaNetX MNXR103165

9. phosphoribosylaminoimidazole synthase, EC 6.3.3.1
   ATP + 2-(Formamido)-N1-(5-phospho-D-ribosyl)acetamidine -> ADP + 5-amino-1-(5-phospho-D-ribosyl)imidazole + 2 H+ + phosphate  (cytoplasm)
   Genes: 862965.3.1057_8.peg
   MetaNetX MNXR103157

10. Phosphoribosylaminoimidazole carboxylase, EC 4.1.1.21
   5-amino-1-(5-phospho-D-ribosyl)imidazole + ATP + Bicarbonate -> 5-amino-1-(5-phospho-D-ribosyl)imidazole-4-carboxylate + ADP + H+ + phosphate  (cytoplasm)
   Genes: 862965.3.1662_15.peg
   MetaNetX MNXR79878

11. phosphoribosylaminoimidazolesuccinocarboxamide synthase, EC 6.3.2.6
   5-amino-1-(5-phospho-D-ribosyl)imidazole-4-carboxylate + L-aspartate + ATP -> (S)-2-[5-Amino-1-(5-phospho-D-ribosyl)imidazole-4-carboxamido]succinate + ADP + H+ + phosphate  (cytoplasm)
   Genes: 862965.3.1910_10.peg
   MetaNetX MNXR103158

12. GAR transformylase-T, EC 2.1.2.-
   ATP + Formate + N1-(5-Phospho-D-ribosyl)glycinamide -> ADP + N2-Formyl-N1-(5-phospho-D-ribosyl)glycinamide + H+ + phosphate  (cytoplasm)
   Genes: g.3441.peg.1433
   MetaNetX MNXR2552

Genes: 862965.3.peg.770, 862965.3.168_12.peg, 862965.3.1662_15.peg, 862965.3.1056_3.peg, g.3441.peg.1433, 862965.3.1714.peg, 862965.3.167.peg, 862965.3.1057_8.peg, 862965.3.1910_10.peg, 862965.3.755_5_6.peg

Subsystem: Purine synthesis